One subsystem of 29466.62 (emmamglass/PATHGENN), a genome-scale metabolic model of Veillonella parvula: 15 reactions and 17 genes.
The model file names no subsystems; reactions are grouped by the subsystem or pathway that their identifiers have in BiGG, VMH, KEGG or MetaCyc, so a group may be only a fragment of its pathway.
Identifiers like vat:B7L28_02070 are KEGG genes, often of other species, which seem to stand in for this genome's matching genes.

- 2-Oxosuccinamate + H2O <-> NH3 + Oxaloacetate in the cytosol. 2-Oxosuccinamate amidohydrolase (EC 3.5.1.-, 3.5.1.3), encoded by vat:B7L28_02070.
- 2-Oxoglutarate + L-Aspartate <-> L-Glutamate + Oxaloacetate in the cytosol. 2-oxoglutarate-glutamate aminotransferase (EC 2.6.1.1), encoded by vpr:Vpar_0075.
- NADP + 2 L-Glutamate <-> NADPH + 2-Oxoglutarate + L-Glutamine + H+ in the cytosol. GOGAT (EC 1.4.1.13), encoded by vpr:Vpar_1637 or vpr:Vpar_1719 or dori:FH5T_11755.
- H2O + NADP + L-Glutamate <-> NADPH + NH3 + 2-Oxoglutarate + H+ in the cytosol. Glutamate Dehydrogenase 2 (EC 1.4.1.3, 1.4.1.4), encoded by vpr:Vpar_1637 or vpr:Vpar_1719 or vpr:Vpar_1550 or dori:FH5T_11755.
- H2O + NAD + L-Glutamate <-> NADH + NH3 + 2-Oxoglutarate + H+ in the cytosol. L-Glutamate:NAD+ oxidoreductase (deaminating) (EC 1.4.1.2, 1.4.1.3, 1.4.1.4), encoded by vpr:Vpar_1550.
- 2-Oxoglutaramate + H2O <-> NH3 + 2-Oxoglutarate in the cytosol. 2-Oxoglutaramate amidohydrolase (EC 3.5.1.-, 3.5.1.111, 3.5.1.3), encoded by vat:B7L28_02070.
- H2O + L-Glutamine -> NH3 + L-Glutamate in the cytosol. GLUN (EC 3.5.1.2, 3.5.1.38, 6.3.5.4), encoded by haxi:HAALTHF_04080n or vpr:Vpar_0566 or vpr:Vpar_0565.
- ATP + NH3 + L-Glutamate -> ADP + Phosphate + L-Glutamine + H+ in the cytosol. Glutamate-Ammonia Ligase (EC 6.3.1.2), encoded by vpr:Vpar_0890.
- L-Glutamine + D-fructose-6-phosphate <-> L-Glutamate + D-Glucosamine phosphate in the cytosol. Glucosamine--Fructose-6-Phosphate Aminotransferase (Isomerizing) (EC 2.6.1.16), encoded by vpr:Vpar_0299.
- H2O + ATP + L-Aspartate + L-Glutamine -> PPi + AMP + L-Glutamate + 2 H+ + L-Asparagine in the cytosol. AS (EC 6.3.5.4), encoded by cai:Caci_5966.
- L-Asparagine + H2O -> NH3 + L-Aspartate in the cytosol. ASNN (EC 3.5.1.1, 3.5.1.38), encoded by vpr:Vpar_0278.
- ATP + L-Aspartate + Citrulline -> PPi + AMP + 2 H+ + L-Argininosuccinate in the cytosol. ARGSS (EC 6.3.4.5), encoded by vpr:Vpar_1568.
- L-Argininosuccinate <-> L-Arginine + Fumarate in the cytosol. 2-(Nomega-L-arginino)succinate arginine-lyase (fumarate-forming) (EC 4.3.2.1), encoded by vpr:Vpar_1567.
- L-Aspartate <-> NH3 + Fumarate in the cytosol. L-Aspartate ammonia-lyase (EC 3.5.1.38, 4.3.1.1), encoded by vpr:Vpar_1504.
- L-Aspartate <-> D-Aspartate in the cytosol. Aspartate Racemase (EC 5.1.1.13), encoded by vpr:Vpar_0296.

Genes: haxi:HAALTHF_04080n, vpr:Vpar_0566, vpr:Vpar_0565, vpr:Vpar_1637, vpr:Vpar_1719, dori:FH5T_11755, vpr:Vpar_1550, vpr:Vpar_1567, vpr:Vpar_0890, vpr:Vpar_0278, vpr:Vpar_1568, vpr:Vpar_0075, vpr:Vpar_0299, cai:Caci_5966, vpr:Vpar_1504, vpr:Vpar_0296, vat:B7L28_02070

Subsystem: Alanine, aspartate and glutamate metabolism